# Propanoate metabolism - Myroides sp. JBRI-B21084
KEGG pathway mcla00640
Organism: Myroides sp. JBRI-B21084 (Prokaryotes > Bacteria > Bacteroidota > Myroides)
Genes are placed on KEGG's reference pathway by orthology. The organism may not use every step.
Class: Metabolism > Carbohydrate metabolism

## Propanoyl-CoA metabolism, propanoyl-CoA => succinyl-CoA (module M00741, partly present)
1) Propanoyl-CoA => (S)-Methylmalonyl-CoA. ATP + Propanoyl-CoA + HCO3- <=> ADP + Orthophosphate + (S)-Methylmalonyl-CoA (R01859, EC 6.4.1.3). Catalysed by propionyl-CoA carboxylase beta subunit: P3875_08935.
2) (S)-Methylmalonyl-CoA <=> (R)-Methylmalonyl-CoA. (R)-Methylmalonyl-CoA <=> (S)-Methylmalonyl-CoA (R02765, EC 5.1.99.1). Catalysed by methylmalonyl-CoA/ethylmalonyl-CoA epimerase: mce (P3875_01315).
3) (R)-Methylmalonyl-CoA <=> Succinyl-CoA (R00833, EC 5.4.99.2). Catalysed by methylmalonyl-CoA mutase: scpA (P3875_00295), P3875_00300.

## Further reactions
* (Z)-But-2-ene-1,2,3-tricarboxylate <=> (2S,3R)-3-Hydroxybutane-1,2,3-tricarboxylate. (2S,3R)-3-Hydroxybutane-1,2,3-tricarboxylate <=> (Z)-But-2-ene-1,2,3-tricarboxylate + H2O (R04425, EC 4.2.1.99). Catalysed by aconitate hydratase 2 / 2-methylisocitrate dehydratase: P3875_07520; aconitate hydratase A / 2-methylisocitrate dehydratase: P3875_07515.
* Propanoyl-CoA <=> Propionyladenylate. Propionyladenylate + CoA <=> AMP + Propanoyl-CoA (R00926, EC 6.2.1.1). Catalysed by acetyl-CoA synthetase: acs (P3875_08640).
* Propionyladenylate <=> Propanoate. ATP + Propanoate <=> Diphosphate + Propionyladenylate (R01354, EC 6.2.1.1). Catalysed by acetyl-CoA synthetase: acs.
* Thiamin diphosphate + 2-Oxobutanoate => 2-(alpha-Hydroxypropyl)thiamine diphosphate. 2-Oxobutanoate + Thiamin diphosphate <=> 2-(alpha-Hydroxypropyl)thiamine diphosphate + CO2 (R10996, EC 1.2.4.4). Catalysed by 2-oxoisovalerate dehydrogenase E1 component: P3875_07765.
* 2-(alpha-Hydroxypropyl)thiamine diphosphate + Enzyme N6-(lipoyl)lysine <=> Enzyme N6-(S-propyldihydrolipoyl)lysine + Thiamin diphosphate (R10997, EC 1.2.4.4). Catalysed by 2-oxoisovalerate dehydrogenase E1 component: P3875_07765.
* Enzyme N6-(dihydrolipoyl)lysine => Enzyme N6-(lipoyl)lysine. Enzyme N6-(dihydrolipoyl)lysine + NAD+ <=> Enzyme N6-(lipoyl)lysine + NADH + H+ (R07618, EC 1.8.1.4). Catalysed by dihydrolipoyl dehydrogenase: lpdA (P3875_04325), lpdA (P3875_07310).
* Acetyl-CoA => Malonyl-CoA. ATP + Acetyl-CoA + HCO3- <=> ADP + Orthophosphate + Malonyl-CoA (R00742, EC 6.4.1.2). Catalysed by acetyl-CoA carboxylase, biotin carboxylase subunit: accC (P3875_08925), accC (P3875_10850); acetyl-CoA carboxylase carboxyl transferase subunit alpha: P3875_08180; acetyl-CoA carboxylase carboxyl transferase subunit beta: accD (P3875_00940); acetyl-CoA carboxylase biotin carboxyl carrier protein: accB (P3875_10855).
* Succinate <=> Succinyl-CoA. ATP + Succinate + CoA <=> ADP + Orthophosphate + Succinyl-CoA (R00405, EC 6.2.1.5). Catalysed by succinyl-CoA synthetase alpha subunit: sucD (P3875_05675); succinyl-CoA synthetase beta subunit: sucC (P3875_08495).
